One subsystem of AGORA2 Streptococcus intermedius F0413, a genome-scale metabolic model of Streptococcus intermedius F0413, version 2.01: 4 reactions and 5 genes.

reaction | equation | compartment | EC | gene rule | PMID
fumarate reductase | Fumarate + Ubiquinol-8 => Ubiquinone-8 + Succinate | cytosol | 1.3.99.1 | - | -
malic enzyme (NAD) | L-malate + NAD+ => CO2 + NADH + Pyruvate | cytosol | 1.1.1.38 | WP_003074333.1 or HMPREF9177_RS06510 | -
ITP oxaloacetate carboxy lyase adding ITP phosphoenolpyruvate forming, irreversible | ITP(3-) + Oxaloacetate => CO2 + IDP(3-) + Phosphoenolpyruvate | cytosol | - | HMPREF9177_RS01320 or WP_003072314.1 | -
phosphoenolpyruvate carboxykinase | ATP + Oxaloacetate => ADP + CO2 + Phosphoenolpyruvate | cytosol | 4.1.1.49 | HMPREF9177_RS04610 | -

Subsystem: Citric acid cycle